One subsystem of Ochrobactrum_SEED_model (davidarturolr/BCOM4102), a genome-scale metabolic model of an organism or community that the file does not name: 27 reactions and 18 genes.
The model file names no subsystems; reactions are grouped by the subsystem or pathway that their identifiers have in BiGG, VMH, KEGG or MetaCyc, so a group may be only a fragment of its pathway.

reaction | equation | compartment | EC | gene rule | PMID
Uroporphyrinogen I carboxy-lyase | 4 H+ + UroporphyrinogenI ⇌ 4 CO2 + CoproporphyrinogenI | cytosol_0 | 4.1.1.37 | fig|6666666.757262.peg.182 | -
5 aminolevulinate hydro lyase adding 5 aminolevulinate and cyclizing porphobilinogen forming | 2 5-Aminolevulinate → 2 H2O + H+ + Porphobilinogen | cytosol_0 | 4.2.1.24 | fig|6666666.757262.peg.1090 | -
porphobilinogen 4 2 carboxyethyl 3 carboxymethylpyrrol 2 ylmethyltransferase hydrolysing | H2O + 4 Porphobilinogen → 4 NH3 + Hydroxymethylbilane | cytosol_0 | 2.5.1.61, 4.3.1.8 | fig|6666666.757262.peg.80 | -
Hydroxymethylbilane hydro-lyase(cyclizing) | Hydroxymethylbilane ⇌ H2O + UroporphyrinogenIII | cytosol_0 | 4.2.1.75 | fig|6666666.757262.peg.79 | -
Uroporphyrinogen-III carboxy-lyase | 4 H+ + UroporphyrinogenIII ⇌ 4 CO2 + CoproporphyrinogenIII | cytosol_0 | 4.1.1.37 | fig|6666666.757262.peg.182 | -
coproporphyrinogen III S adenosyl L methionine oxidoreductasedecarboxylating | 2 S-Adenosyl-L-methionine + CoproporphyrinogenIII ⇌ 2 CO2 + 2 L-Methionine + ProtoporphyrinogenIX + 2 5'-Deoxyadenosine | cytosol_0 | 1.3.98.3, 1.3.99.22 | fig|6666666.757262.peg.996 | -
Coproporphyrinogen:oxygen oxidoreductase(decarboxylating) | O2 + 2 H+ + CoproporphyrinogenIII ⇌ 2 H2O + 2 CO2 + ProtoporphyrinogenIX | cytosol_0 | 1.3.3.3 | fig|6666666.757262.peg.1962 | -
L-threonine-O-3-phosphate carboxy-lyase | H+ + L-Threonine phosphate → CO2 + (R)-1-Aminopropan-2-yl phosphate | cytosol_0 | 4.1.1.81 | fig|6666666.757262.peg.1719 | -
adenosylcobyric acid:(R)-1-aminopropan-2-yl phosphate ligase | ATP + (R)-1-Aminopropan-2-yl phosphate + Adenosylcobyric acid ⇌ ADP + Phosphate + H+ + Adenosyl cobinamide phosphate | cytosol_0 | 6.3.1.10 | fig|6666666.757262.peg.1718 | -
Adenosyl cobinamide kinase | ATP + Adenosyl cobinamide ⇌ ADP + H+ + Adenosyl cobinamide phosphate | cytosol_0 | 2.7.1.156 | fig|6666666.757262.peg.1734 | -
Adenosyl cobinamide phosphate guanyltransferase | GTP + Adenosyl cobinamide phosphate ⇌ PPi + H+ + Adenosylcobinamide-GDP | cytosol_0 | 2.7.7.62 | fig|6666666.757262.peg.1734 | -
Adenosylcobalamin 5'-phosphate synthase | alpha-Ribazole + Adenosylcobinamide-GDP ⇌ H+ + GMP + Calomide | cytosol_0 | 2.7.8.26 | fig|6666666.757262.peg.1282 | -
rxn04413 | GTP + Adenosyl cobinamide ⇌ GDP + H+ + Adenosyl cobinamide phosphate | cytosol_0 | 2.7.1.156 | fig|6666666.757262.peg.1734 | -
precorrin-8X methylmutase | 2 H+ + Cobalt-precorrin 8 ⇌ Cobyrinate | cytosol_0 | 5.4.1.2, 5.4.99.60 | fig|6666666.757262.peg.391 | -
hydrogenobyrinic acid a c diamide cobalt cobalt ligase ADP forming | H2O + ATP + Co2+ + Hydrogenobyrinate diamide ⇌ ADP + Phosphate + 2 H+ + Cob(II)yrinate diamide | cytosol_0 | 6.6.1.2 | fig|6666666.757262.peg.143 or fig|6666666.757262.peg.142 | -
cob(II)yrinic acid-a,c-diamide:FMN oxidoreductase | FMNH2 + 2 Cob(II)yrinate diamide ⇌ FMN + 3 H+ + 2 Cob(I)yrinate diamide | cytosol_0 | 1.16.8.1 | fig|6666666.757262.peg.2179 | -
ATP:cob(I)yrinic acid-a,c-diamide Cobeta-adenosyltransferase | ATP + H+ + Cob(I)yrinate diamide ⇌ Triphosphate + Adenosyl cobyrinate diamide | cytosol_0 | 2.5.1.17 | fig|6666666.757262.peg.1731 | -
ATP:cobinamide Cobeta-adenosyltransferase | ATP + H+ + Cobinamide ⇌ Triphosphate + Adenosyl cobinamide | cytosol_0 | 2.5.1.17 | fig|6666666.757262.peg.1731 | -
adenosylcobyric acid:(R)-1-aminopropan-2-ol ligase (ADP-forming) | ATP + 1-Aminopropan-2-ol + Adenosylcobyric acid ⇌ ADP + Phosphate + H+ + Adenosyl cobinamide | cytosol_0 | 6.3.1.10 | fig|6666666.757262.peg.1718 | -
adenosylcobyric acid synthase (glutamine-hydrolysing) | 4 H2O + 4 ATP + 4 L-Glutamine + Adenosyl cobyrinate diamide ⇌ 4 ADP + 4 Phosphate + 4 L-Glutamate + 4 H+ + Adenosylcobyric acid | cytosol_0 | 6.3.5.10 | fig|6666666.757262.peg.1739 | -
L-Glutamate:tRNA(Glu) ligase (AMP-forming) | ATP + L-Glutamate + tRNA-Glu → PPi + AMP + H+ + L-Glutamyl-tRNA-Glu | cytosol_0 | 6.1.1.17, 6.1.1.24 | fig|6666666.757262.peg.1310 | -
Nicotinate nucleotide dimethylbenzimidazole phospho D ribosyltransferase | Nicotinate ribonucleotide + Dimethylbenzimidazole ⇌ H+ + Niacin + alpha-Ribazole 5'-phosphate | cytosol_0 | 2.4.2.21 | fig|6666666.757262.peg.1283 | -
alpha-ribazole 5-phosphate phosphatase | alpha-Ribazole 5'-phosphate + H2O → alpha-Ribazole + Phosphate | cytosol_0 | 3.1.3.73 | unknown gene | -
Precorrin 8X 11,12-methylmutase | 3 H+ + Precorrin 8 ⇌ Hydrogenobyrinate | cytosol_0 | 5.4.1.2, 5.4.99.61 | fig|6666666.757262.peg.391 | -
Fe(II):oxygen oxidoreductase | 4 fe3 + 2 H2O → 4 H+ + 4 Fe2+ + O2 | cytosol_0 | 1.16.3.1 | unknown gene | -
S-Adenosyl-L-methionine:uroporphyrin-III C-methyltransferase | Fe2+ + Sirohydrochlorin → Siroheme + 2 H+ | cytosol_0 | 4.99.1.4 | unknown gene | -
S-Adenosyl-L-methionine:uroporphyrin-III C-methyltransferase | Precorrin 2 + NAD → Sirohydrochlorin + 2 H+ + NADH | cytosol_0 | 1.3.1.76 | unknown gene | -

Subsystem: Porphyrin and chlorophyll metabolism